Model Exported from COBRA Toolbox (hongzhonglu/yeast_GEM_multi_omics_analysis): One carbon pool by folate
Organism: Saccharomyces cerevisiae S288C
9 reactions and 9 genes.

- 5,10-methylenetetrahydrofolate + H+ + NADPH => 5-methyltetrahydrofolate + NADP(+) in the cytoplasm. 5,10-methylenetetrahydrofolate reductase (NADPH), encoded by MET13 [YGL125W] or MET12 [YPL023C]. model.S(601,63) curated (PR #222)
- 5,10-methylenetetrahydrofolate + NADP(+) <=> 5,10-methenyl-THF + NADPH in the cytoplasm. methylenetetrahydrofolate dehydrogenase (NADP), encoded by ADE3 [YGR204W].
- 5,10-methenyl-THF + H2O <=> 10-formyl-THF + H+ in the cytoplasm. methenyltetrahydrofolate cyclohydrolase, encoded by ADE3 [YGR204W].
- ATP + formate + THF <=> 10-formyl-THF + ADP + phosphate in the cytoplasm. formate-tetrahydrofolate ligase, encoded by ADE3 [YGR204W].
- 5-formyltetrahydrofolic acid + ATP => 5,10-methenyl-THF + ADP + phosphate in the cytoplasm. 5-formethyltetrahydrofolate cyclo-ligase, encoded by FAU1 [YER183C].
- 5,10-methylenetetrahydrofolate + NAD => 5,10-methenyl-THF + NADH in the cytoplasm. methylenetetrahydrofolate dehydrogenase (NAD), encoded by MTD1 [YKR080W].
- 5-formyltetrahydrofolic acid + ATP + H2O => 10-formyl-THF + ADP + H+ + phosphate in the cytoplasm. 5-formyltetrahydrofolate:10-formyltetrahydrofolate isomerase, encoded by FAU1 [YER183C].
- 5,10-methenyl-THF + H2O => 5-formyltetrahydrofolic acid + H+ in the cytoplasm. tetrahydrofolate aminomethyltransferase, encoded by GCV3 [YAL044C] and GCV1 [YDR019C] and LPD1 [YFL018C] and GCV2 [YMR189W].
- 5-formyltetrahydrofolic acid + ATP => 5,10-methenyl-THF + ADP + phosphate in the cytoplasm. 5-formethyltetrahydrofolate cyclo-ligase, encoded by FAU1 [YER183C].

Genes: MET13, MET12, FAU1, ADE3, MTD1, GCV3, GCV1, LPD1, GCV2